Psychrobacter_sp__S18_bc14__testmultiplegenomes_RAST_fbamodel_SEED_model (TheMEMOLab/SalmonMicrobialGenomeAtlas_SMGA): Pantothenate and CoA biosynthesis
Organism: Psychrobacter sp.
12 reactions and 11 genes.
The model file names no subsystems; reactions are grouped by the subsystem or pathway that their identifiers have in BiGG, VMH, KEGG or MetaCyc, so a group may be only a fragment of its pathway.

1. ATP:pantothenate 4'-phosphotransferase (rxn12510_c0), EC 2.7.1.33
   ATP + PAN => ADP + H+ + 4-phosphopantothenate  (cytosol_0)
   Genes: Psychrobacter_sp._S18_bc14__testmultiplegenomes.RAST.CDS.2871

2. 4 Phosphopantothenate L cysteine ligase (rxn09177_c0), EC 6.3.2.5
   CTP + L-Cysteine + 4-phosphopantothenate => PPi + CMP + 2 H+ + (R)-4'-Phosphopantothenoyl-L-cysteine  (cytosol_0)
   Genes: Psychrobacter_sp._S18_bc14__testmultiplegenomes.RAST.CDS.1813

3. N-[(R)-4'-Phosphopantothenoyl]-L-cysteine carboxy-lyase (rxn02341_c0), EC 4.1.1.36
   H+ + (R)-4'-Phosphopantothenoyl-L-cysteine => CO2 + Phosphopantetheine  (cytosol_0)
   Genes: Psychrobacter_sp._S18_bc14__testmultiplegenomes.RAST.CDS.1813

4. ATP:pantetheine-4'-phosphate adenylyltransferase (rxn02175_c0), EC 2.7.7.3
   ATP + Phosphopantetheine => PPi + Dephospho-CoA  (cytosol_0)
   Genes: Psychrobacter_sp._S18_bc14__testmultiplegenomes.RAST.CDS.2892

5. ATP:dephospho-CoA 3'-phosphotransferase (rxn00100_c0), EC 2.7.1.24
   ATP + Dephospho-CoA => ADP + CoA + H+  (cytosol_0)
   Genes: Psychrobacter_sp._S18_bc14__testmultiplegenomes.RAST.CDS.2427

6. [Acyl-carrier-protein] 4'-pantetheine-phosphohydrolase (rxn06022_c0), EC 3.1.4.14
   2 H+ + Phosphopantetheine + apo-ACP => ACP + H2O  (cytosol_0)
   Genes: unknown gene

7. 4 Phosphopantothenate L cysteine ligase (rxn12512_c0), EC 6.3.2.5, 6.3.2.51
   ATP + L-Cysteine + 4-phosphopantothenate => PPi + AMP + 2 H+ + (R)-4'-Phosphopantothenoyl-L-cysteine  (cytosol_0)
   Genes: Psychrobacter_sp._S18_bc14__testmultiplegenomes.RAST.CDS.1813

8. ATP:pantothenate 4'-phosphotransferase (rxn03047_c0), EC 2.7.1.33
   ATP + N-Pantothenoylcysteine => ADP + H+ + (R)-4'-Phosphopantothenoyl-L-cysteine  (cytosol_0)
   Genes: Psychrobacter_sp._S18_bc14__testmultiplegenomes.RAST.CDS.2871

9. ATP:pantothenate 4'-phosphotransferase (rxn02128_c0), EC 2.7.1.33, 2.7.1.34
   ATP + Pantetheine => ADP + H+ + Phosphopantetheine  (cytosol_0)
   Genes: Psychrobacter_sp._S18_bc14__testmultiplegenomes.RAST.CDS.2871

10. 2,3-Dihydroxy-3-methylbutanoate:NADP+ oxidoreductase (isomerizing) (rxn02186_c0), EC 1.1.1.86
   NADPH + H+ + ALCTT <=> NADP + 2,3-Dihydroxy-isovalerate  (cytosol_0)
   Genes: Psychrobacter_sp._S18_bc14__testmultiplegenomes.RAST.CDS.3167

11. 2,3-Dihydroxy-3-methylbutanoate hydro-lyase (rxn00898_c0), EC 4.2.1.9
   2,3-Dihydroxy-isovalerate => H2O + 3-Methyl-2-oxobutanoate  (cytosol_0)
   Genes: Psychrobacter_sp._S18_bc14__testmultiplegenomes.RAST.CDS.965 or Psychrobacter_sp._S18_bc14__testmultiplegenomes.RAST.CDS.2268 or Psychrobacter_sp._S18_bc14__testmultiplegenomes.RAST.CDS.2270 or Psychrobacter_sp._S18_bc14__testmultiplegenomes.RAST.CDS.2269

12. 5 10 Methylenetetrahydrofolate 3 methyl 2 oxobutanoate hydroxymethyltransferase (rxn00912_c0), EC 2.1.2.11
   H2O + 3-Methyl-2-oxobutanoate + 5-10-Methylenetetrahydrofolate <=> Tetrahydrofolate + 2-Dehydropantoate  (cytosol_0)
   Genes: Psychrobacter_sp._S18_bc14__testmultiplegenomes.RAST.CDS.2536 or Psychrobacter_sp._S18_bc14__testmultiplegenomes.RAST.CDS.2537

Genes: Psychrobacter_sp._S18_bc14__testmultiplegenomes.RAST.CDS.1813, Psychrobacter_sp._S18_bc14__testmultiplegenomes.RAST.CDS.965, Psychrobacter_sp._S18_bc14__testmultiplegenomes.RAST.CDS.2268, Psychrobacter_sp._S18_bc14__testmultiplegenomes.RAST.CDS.2270, Psychrobacter_sp._S18_bc14__testmultiplegenomes.RAST.CDS.2269, Psychrobacter_sp._S18_bc14__testmultiplegenomes.RAST.CDS.2427, Psychrobacter_sp._S18_bc14__testmultiplegenomes.RAST.CDS.2892, Psychrobacter_sp._S18_bc14__testmultiplegenomes.RAST.CDS.2871, Psychrobacter_sp._S18_bc14__testmultiplegenomes.RAST.CDS.2536, Psychrobacter_sp._S18_bc14__testmultiplegenomes.RAST.CDS.2537, Psychrobacter_sp._S18_bc14__testmultiplegenomes.RAST.CDS.3167